One subsystem of GCA_900475675.1 (dienerlab/2026_strain_course), a genome-scale metabolic model of an organism or community that the file does not name: 10 reactions and 4 genes.

1. S-Adenosyl-L-homocysteine homocysteinylribohydrolase, EC 3.2.2.9
   H2O + S-Adenosyl-homocysteine <=> Adenine + S-Ribosylhomocysteine  (cytosol)
   Genes: LS483403_1_1294

2. Methylthioadenosine methylthioribohydrolase, EC 3.2.2.9
   H2O + 5-Methylthioadenosine <=> Adenine + 5-Methylthio-D-ribose  (cytosol)
   Genes: LS483403_1_1294

3. 5'-deoxyadenosine nuclosidase, EC 3.2.2.9
   H2O + 5'-Deoxyadenosine <=> Adenine + 5'-deoxyribose  (cytosol)
   Genes: LS483403_1_1294

4. 5'-deoxyadenosine nuclosidase, EC 3.2.2.9
   H2O + 5'-Deoxyadenosine <=> Adenine + 5-Deoxy-D-ribose  (cytosol)
   Genes: LS483403_1_1294

5. S-(5-deoxy-D-ribos-5-yl)-L-homocysteine homocysteine-lyase, EC 4.4.1.21
   H2O + S-Ribosylhomocysteine <=> Homocysteine + D-Ribose  (cytosol)
   Genes: LS483403_1_366

6. 5-Methyltetrahydropteroyltri-L-glutamate:L-homocysteine S-methyltransferase, EC 2.1.1.14
   Homocysteine + 5-Methyltetrahydropteroyltri-L-glutamate => L-Methionine + Tetrahydropteroyltri-L-glutamate  (cytosol)
   Genes: LS483403_1_1004

7. ATP:L-methionine S-adenosyltransferase, EC 2.5.1.6
   H2O + ATP + L-Methionine => PPi + Phosphate + H+ + S-Adenosyl-L-methionine  (cytosol)
   Genes: LS483403_1_558

8. 5-methyltetrahydropteroyltri-L-glutamate:L-selenohomocysteine Se-methyltransferase, EC 2.1.1.14
   5-Methyltetrahydropteroyltri-L-glutamate + Selenohomocysteine <=> Tetrahydropteroyltri-L-glutamate + Selenomethionine  (cytosol)
   Genes: LS483403_1_1004

9. ATP:L-selenomethione S-adenosyltransferase, EC 2.5.1.6
   H2O + ATP + Selenomethionine => PPi + Phosphate + H+ + Se-Adenosylselenomethionine  (cytosol)
   Genes: LS483403_1_558

10. S-ribosylhomocysteine lyase, EC 4.4.1.21
   S-Ribosylhomocysteine <=> Homocysteine + 4-5-dihydroxy-2-3-pentanedione  (cytosol)
   Genes: LS483403_1_366

Subsystem: PWY-6151-GS